One subsystem of Lactobacillus rhamnosus strain Lrh2 (Tjmoutinho/Lactobacillus), a genome-scale metabolic model of Lacticaseibacillus rhamnosus: 17 reactions and 30 genes.
The model file names no subsystems; reactions are grouped by the subsystem or pathway that their identifiers have in BiGG, VMH, KEGG or MetaCyc, so a group may be only a fragment of its pathway.

1. D-Galactonate hydro-lyase, EC 4.2.1.6
   D-Galactonate -> H2O + 2-Dehydro-3-deoxy-D-galactonate  (cytosol)
   Genes: (47715_._163_._peg_._2905 or 47715_._163_._peg_._2906) or (47715_._163_._peg_._2905 or 47715_._163_._peg_._2906)

2. UDPglucose 4-epimerase, EC 5.1.3.2
   UDP-glucose <-> UDP-galactose  (cytosol)
   Genes: 47715_._163_._peg_._527 or 47715_._163_._peg_._567

3. UDP-D-galactopyranose furanomutase, EC 5.4.99.9
   UDP-galactose <-> UDP-D-galacto-1,4-furanose  (cytosol)
   Genes: 47715_._163_._peg_._657

4. UTP:alpha-D-galactose-1-phosphate uridylyltransferase, EC 2.7.7.10
   UTP + D-Galactose 1-phosphate <-> PPi + UDP-galactose  (cytosol)
   Genes: 47715_._163_._peg_._528

5. a-galactosidase (stachyose), EC 3.2.1.22
   H2O + Stachyose -> Galactose + Melitose  (cytosol)
   Genes: 47715_._163_._peg_._238 or 47715_._163_._peg_._750

6. melibiose galactohydrolase, EC 3.2.1.22
   H2O + Melibiose <-> D-Glucose + Galactose  (cytosol)
   Genes: 47715_._163_._peg_._238 or 47715_._163_._peg_._750

7. ATP:D-galactose 1-phosphotransferase, EC 2.7.1.6
   ATP + Galactose <-> ADP + H+ + D-Galactose 1-phosphate  (cytosol)
   Genes: 47715_._163_._peg_._526

8. Raffinose galactohydrolase, EC 3.2.1.22
   H2O + Melitose -> Sucrose + Galactose  (cytosol)
   Genes: 47715_._163_._peg_._238 or 47715_._163_._peg_._750

9. sucrose glucohydrolase, EC 3.2.1.10, 3.2.1.20, 3.2.1.48
   H2O + Sucrose -> D-Glucose + D-Fructose  (cytosol)
   Genes: 47715_._163_._peg_._3177 or (47715_._163_._peg_._1236 or 47715_._163_._peg_._2917 or 47715_._163_._peg_._3159) or (47715_._163_._peg_._2332 or 47715_._163_._peg_._2428 or 47715_._163_._peg_._2893)

10. Lactose 6-phosphate 6-phosphogalactohydrolase, EC 3.2.1.85
   H2O + Lactose-6-phosphate -> beta-D-Glucose + 6-Phospho-D-galactose  (cytosol)
   Genes: 47715_._163_._peg_._523 or 47715_._163_._peg_._524

11. D-Galactose 6-phosphate ketol-isomerase, EC 5.3.1.26
   6-Phospho-D-galactose <-> D-Tagatose 6-phosphate  (cytosol)
   Genes: 47715_._163_._peg_._499 or 47715_._163_._peg_._500

12. UTP:D-Tagatose 6-phosphate 1-phosphotransferase, EC 2.7.1.11
   UTP + D-Tagatose 6-phosphate <-> UDP + H+ + D-Tagatose 1,6-biphosphate  (cytosol)
   Genes: 47715_._163_._peg_._1057

13. CTP:D-Tagatose 6-phosphate 1-phosphotransferase, EC 2.7.1.11
   CTP + D-Tagatose 6-phosphate <-> H+ + CDP + D-Tagatose 1,6-biphosphate  (cytosol)
   Genes: 47715_._163_._peg_._1057

14. ATP:D-tagatose-6-phosphate 1-phosphotransferase, EC 2.7.1.11, 2.7.1.144, 2.7.1.56
   ATP + D-Tagatose 6-phosphate <-> ADP + H+ + D-Tagatose 1,6-biphosphate  (cytosol)
   Genes: ((47715_._163_._peg_._1601 or 47715_._163_._peg_._1951 or 47715_._163_._peg_._537) and 47715_._163_._peg_._1749) or 47715_._163_._peg_._1311 or 47715_._163_._peg_._1057 or 47715_._163_._peg_._526

15. ITP:D-Tagatose 6-phosphate 1-phosphotransferase, EC 2.7.1.11
   ITP + D-Tagatose 6-phosphate <-> H+ + IDP + D-Tagatose 1,6-biphosphate  (cytosol)
   Genes: 47715_._163_._peg_._1057

16. D-tagatose 1,6-bisphosphate D-glyceraldehyde-3-phosphate-lyase (glycerone-phosphate-forming), EC 4.1.2.40
   D-Tagatose 1,6-biphosphate <-> Glycerone-phosphate + Glyceraldehyde3-phosphate  (cytosol)
   Genes: 47715_._163_._peg_._1066 or 47715_._163_._peg_._1071 or 47715_._163_._peg_._2261 or 47715_._163_._peg_._501

17. rxn03838, EC 3.2.1.22
   H2O + Manninotriose -> Galactose + Melibiose  (cytosol)
   Genes: 47715_._163_._peg_._238 or 47715_._163_._peg_._750

Genes: 47715_._163_._peg_._1057, 47715_._163_._peg_._1601, 47715_._163_._peg_._1951, 47715_._163_._peg_._537, 47715_._163_._peg_._1749, 47715_._163_._peg_._1311, 47715_._163_._peg_._526, 47715_._163_._peg_._2905, 47715_._163_._peg_._2906, 47715_._163_._peg_._527, 47715_._163_._peg_._567, 47715_._163_._peg_._1066, 47715_._163_._peg_._1071, 47715_._163_._peg_._2261, 47715_._163_._peg_._501, 47715_._163_._peg_._3177, 47715_._163_._peg_._1236, 47715_._163_._peg_._2917, 47715_._163_._peg_._3159, 47715_._163_._peg_._2332, 47715_._163_._peg_._2428, 47715_._163_._peg_._2893, 47715_._163_._peg_._657, 47715_._163_._peg_._499, 47715_._163_._peg_._500, 47715_._163_._peg_._238, 47715_._163_._peg_._750, 47715_._163_._peg_._528, 47715_._163_._peg_._523, 47715_._163_._peg_._524

Subsystem: Galactose metabolism